Drug metabolism in Escherichia coli KTE166
Subsystem of AGORA2 Escherichia coli KTE166, a genome-scale metabolic model of Escherichia coli KTE166, version 2.01. It holds 185 reactions and 4 genes.

- 1-hydroxy S-ibuprofen-glucuronide + H2O => 1-hydroxy S-ibuprofen + D-glucuronate + H+ in the cytosol. 1-hydroxy S-ibuprofen beta-glucuronidase, encoded by 1169397.3.1807_56.peg.
- 1-OH-midazolam-glucuronide + H2O => 1-OH-midazolam + D-glucuronate in the cytosol. 1-OH-midazolam-glucuronide beta-glucuronidase, encoded by 1169397.3.1807_56.peg.
- 2-hydroxy-atorvastatin-acyl-glucuronide + H2O => 2-hydroxy-atorvastatin-acid / ortho-hydroxy-atorvastatin acid + D-glucuronate + H+ in the cytosol. 2-hydroxy-atorvastatin-acyl-glucuronide beta-glucuronidase, encoded by 1169397.3.1807_56.peg.
- 2-hydroxy-atorvastatin-lactone-glucuronide + H2O => 2-hydroxy-atorvastatin-lactone / ortho-hydroxy-atorvastatin lactone + D-glucuronate in the cytosol. 2-hydroxy-atorvastatin-lactone-glucuronide beta-glucuronidase, encoded by 1169397.3.1807_56.peg.
- 2-hydroxy S-ibuprofen-glucuronide + H2O => 2-hydroxy-S-ibuprofen + D-glucuronate + H+ in the cytosol. 2-hydroxy-S-ibuprofen beta-glucuronidase, encoded by 1169397.3.1807_56.peg.
- 2-Hydroxy Carbamazepine Glucuronide + H2O => 2-Hydroxycarbamazepine + D-glucuronate in the cytosol. 2-Hydroxy Carbamazepine Glucuronide beta-glucuronidase, encoded by 1169397.3.1807_56.peg.
- 2-Hydroxymetronidazole Glucuronide + H2O => 2-Hydroxymetronidazole + D-glucuronate in the cytosol. 2-Hydroxymetronidazole Glucuronide beta-glucuronidase, encoded by 1169397.3.1807_56.peg.
- 3-hydroxy S-ibuprofen-glucuronide + H2O => 3-hydroxy S-ibuprofen + D-glucuronate + H+ in the cytosol. 3-hydroxy S-ibuprofen beta-glucuronidase, encoded by 1169397.3.1807_56.peg.
- 3-Hydroxy Carbamazepine Glucuronide + H2O => 3-Hydroxycarbamazepine + D-glucuronate in the cytosol. 3-Hydroxy Carbamazepine Glucuronide beta-glucuronidase, encoded by 1169397.3.1807_56.peg.
- 3-Hydroxydesloratadine Glucuronide + H2O => 3-Hydroxydesloratadine + D-glucuronate in the cytosol. 3-Hydroxydesloratadine Glucuronide beta-glucuronidase, encoded by 1169397.3.1807_56.peg.
- 3-Hydroxy N-Desethylamiodarone Glucuronide (3-Hydroxy_MDEA_Glc) (M15) + H2O => 3-Hydroxy N-Desethylamiodarone (3-Hydroxy_MDEA) (M8) + D-glucuronate in the cytosol. 3-Hydroxy N-Desethylamiodarone Glucuronide (3-Hydroxy_MDEA_Glc) (M15) beta-glucuronidase, encoded by 1169397.3.1807_56.peg.
- 3-Hydroxymorphinan O-Glucuronide + H2O => 3-Hydroxymorphinan + D-glucuronate in the cytosol. 3-Hydroxymorphinan O-Glucuronide beta-glucuronidase, encoded by 1169397.3.1807_56.peg.
- 4-Dehydroxytempol 1-O-Glucuronide + H2O => 4-Dehydroxytempol + D-glucuronate + H+ in the cytosol. 4-Dehydroxytempol 1-O-Glucuronide beta-glucuronidase, encoded by 1169397.3.1807_56.peg.
- 4-OH-midazolam-glucuronide + H2O => 4-OH-midazolam + D-glucuronate in the cytosol. 4-OH-midazolam-glucuronide beta-glucuronidase, encoded by 1169397.3.1807_56.peg.
- 4-Hydroxydiclofenac Glucuronide + H2O => 4-Hydroxydiclofenac + D-glucuronate + H+ in the cytosol. 4-Hydroxydiclofenac Glucuronide beta-glucuronidase, encoded by 1169397.3.1807_56.peg.
- 4-Hydroxybenzyl Ketoprofen Glucuronide + H2O => 4-Hydroxybenzyl Ketoprofen + D-glucuronate + H+ in the cytosol. 4-Hydroxybenzyl Ketoprofen Glucuronide beta-glucuronidase, encoded by 1169397.3.1807_56.peg.
- 4-Hydroxy Levamisole Glucuronide + H2O => 4-Hydroxy Levamisole (M1) + D-glucuronate in the cytosol. 4-Hydroxy Levamisole Glucuronide beta-glucuronidase, encoded by 1169397.3.1807_56.peg.
- 4-Hydroxymethamphetamine Glucuronide + H2O => 4-Hydroxymethamphetamine + D-glucuronate + H+ in the cytosol. 4-Hydroxymethamphetamine Glucuronide beta-glucuronidase, encoded by 1169397.3.1807_56.peg.
- 4-Hydroxypropranolol Glucuronide + H2O => 4-Hydroxypropanolol + D-glucuronate in the cytosol. 4-Hydroxypropranolol Glucuronide beta-glucuronidase, encoded by 1169397.3.1807_56.peg.
- 4-Hydroxy Triazolam Glucuronide + H2O => 4-Hydroxytriazolam + D-glucuronate in the cytosol. 4-Hydroxy Triazolam Glucuronide beta-glucuronidase, encoded by 1169397.3.1807_56.peg.
- 4-Hydroxyvoriconazole Glucuronide + H2O => 4-Hydroxyvoriconazole + D-glucuronate + H+ in the cytosol. 4-Hydroxyvoriconazole Glucuronide beta-glucuronidase, encoded by 1169397.3.1807_56.peg.
- 5,6-Dihydro-5-fluorouracil + NADP+ <=> 5-Fluorouracil + H+ + NADPH in the cytosol. Dihydrouracil Dehydrogenase (NADP) (5,6-dihydro-fluorouracil), encoded by 1169397.3.2357_36.peg.
- 5-hydroxy-fluvastatin-glucuronide + H2O => 5-hydroxy-fluvastatin + D-glucuronate in the cytosol. 5-hydroxy-fluvastatin-glucuronide beta-glucuronidase, encoded by 1169397.3.1807_56.peg.
- 5-Hydroxy-Sulfapyridine-O-Glucuronide + H2O => 5-Hydroxy-Sulfapyridine + D-glucuronate + H+ in the cytosol. 5-Hydroxy-Sulfapyridine-O-Glucuronide beta-glucuronidase, encoded by 1169397.3.1807_56.peg.
- 6-beta-OH-gliclazide-glucuronide + H2O => 6-beta-OH-gliclazide + D-glucuronate in the cytosol. 6-beta-OH-gliclazide-glucuronide beta-glucuronidase, encoded by 1169397.3.1807_56.peg.
- 6-hydroxy-fluvastatin-glucuronide + H2O => 6-hydroxy-fluvastatin + D-glucuronate in the cytosol. 6-hydroxy-fluvastatin-glucuronide beta-glucuronidase, encoded by 1169397.3.1807_56.peg.
- 7-beta-OH-gliclazide-glucuronide + H2O => 7-beta-OH-gliclazide + D-glucuronate in the cytosol. 7-beta-OH-gliclazide beta-glucuronidase, encoded by 1169397.3.1807_56.peg.
- 7-hydroxy-Efavirenz Glucuronide + H2O => 7-hydroxy-Efavirenz + D-glucuronate + H+ in the cytosol. 7-hydroxy-Efavirenz Glucuronide beta-glucuronidase, encoded by 1169397.3.1807_56.peg.
- 8,14-Dihydroxyefavirenz Glucuronide + H2O => 8,14-Dihydroxyefavirenz + D-glucuronate + H+ in the cytosol. 8 14-Dihydroxyefavirenz Glucuronide beta-glucuronidase, encoded by 1169397.3.1807_56.peg.
- 8-hydroxy-Efavirenz Glucuronide + H2O => 8-hydroxy-Efavirenz + D-glucuronate + H+ in the cytosol. 8-hydroxy-Efavirenz Glucuronide beta-glucuronidase, encoded by 1169397.3.1807_56.peg.
- 5-Aminosalicylic Acid (Mesalamine) + Acetyl-CoA => N-Acetyl-5-Aminosalicylic Acid + CoA in the cytosol. 5-aminosalicylic acid acetylation, encoded by 1169397.3.1622_48.peg.
- Acetaminophen glucuronide + H2O => acetaminophen/ paracetamol + D-glucuronate in the cytosol. Acetaminophen glucuronide beta-glucuronidase, encoded by 1169397.3.1807_56.peg.
- Acetaminophen Glucuronide + H2O => acetaminophen/ paracetamol + D-glucuronate in the cytosol. Acetaminophen Glucuronide beta-glucuronidase, encoded by 1169397.3.1807_56.peg.
- Acetyl 4-Aminobenzoylglycine Glucuronide + H2O => Acetyl 4-Aminobenzoylglycine + D-glucuronate in the cytosol. Acetyl 4-Aminobenzoylglycine Glucuronide beta-glucuronidase, encoded by 1169397.3.1807_56.peg.
- O2 [periplasm] + R788 (Fostamatinib) [periplasm] => CO2 [periplasm] + H+ [cytosol] + phosphate [cytosol] + R406 [periplasm]. Glycerone Phosphate Phosphohydrolase (Fostamatinib), periplasmatic, no gene assigned.
- 4-Hydroxyalprazolam Glucuronide + H2O => 4-Hydroxyalprazolam + D-glucuronate in the cytosol. 4-Hydroxyalprazolam Glucuronide beta-glucuronidase, encoded by 1169397.3.1807_56.peg.
- Alpha-Hydroxyalprazolam Glucuronide + H2O => Alpha-Hydroxyalprazolam + D-glucuronate in the cytosol. Alpha-Hydroxyalprazolam Glucuronide beta-glucuronidase, encoded by 1169397.3.1807_56.peg.
- Desmethylalfentanil Glucuronide (AM14 Glucuronide) + H2O => Desmethylalfentanil (AM14) + D-glucuronate + H+ in the cytosol. Desmethylalfentanil Glucuronide (AM14 Glucuronide) beta-glucuronidase, encoded by 1169397.3.1807_56.peg.
- AM1c-glucuronide (cyclosporine) + H2O => AM1c (cyclosporine) + D-glucuronate in the cytosol. AM1c-glucuronide (cyclosporine) beta-glucuronidase, encoded by 1169397.3.1807_56.peg.
- N-(4-Hydroxyphenyl)Propanamide Glucuronide (AM5 Glucuronide) + H2O => N-(4-Hydroxyphenyl)Propanamide (AM5) + D-glucuronate + H+ in the cytosol. N-(4-Hydroxyphenyl)Propanamide Glucuronide (AM5 Glucuronide) beta-glucuronidase, encoded by 1169397.3.1807_56.peg.
- Desmethylnoralfentanil Glucuronide (AM6 Glucuronide) + H2O => Desmethylnoralfentanil (AM6) + D-glucuronate + H+ in the cytosol. Desmethylnoralfentanil Glucuronide (AM6 Glucuronide) beta-glucuronidase, encoded by 1169397.3.1807_56.peg.
- Carboxylamiodarone Glucuronide (M19) + H2O => Carboxylamiodarone (M12) + D-glucuronate + H+ in the cytosol. Carboxylamiodarone Glucuronide (M19) beta-glucuronidase, encoded by 1169397.3.1807_56.peg.
- Amiodarone Glucuronide (M16) + H2O => Amiodarone + D-glucuronate + H+ in the cytosol. Amiodarone Glucuronide (M16) beta-glucuronidase, encoded by 1169397.3.1807_56.peg.
- Amantadine M6 Glucuronide + H2O => Oxidation Product Of M3 M6 + D-glucuronate in the cytosol. Amantadine M6 Glucuronide beta-glucuronidase, encoded by 1169397.3.1807_56.peg.
- 4-Aminobenzoylglycine Glucuronide + H2O => 4-Aminobenzoylglycine + D-glucuronate in the cytosol. 4-Aminobenzoylglycine Glucuronide beta-glucuronidase, encoded by 1169397.3.1807_56.peg.
- atorvastatin-acyl-glucuronide / G2 => atorvastatin-lactone + D-glucuronate in the cytosol. atorvastatin-acyl-glucuronide / G2 beta-glucuronidase, encoded by 1169397.3.1807_56.peg.
- atorvastatin-ether-glucuronide -G1 + 2 H2O => atorvastatin-acid + 2 D-glucuronate in the cytosol. atorvastatin-ether-glucuronide -G1 beta-glucuronidase, encoded by 1169397.3.1807_56.peg.
- atorvastatin-lactone-ether-glucuronide / G3 + H2O => atorvastatin-lactone + D-glucuronate in the cytosol. atorvastatin-lactone-ether-glucuronide / G3 beta-glucuronidase, encoded by 1169397.3.1807_56.peg.
- Bis-(P-Hydroxy-Phenyl)-Pyridyl-2-Methane Glucuronide + H2O => (Bis-(P-Hydroxyphenyl)-Pyridyl-2-Methane + D-glucuronate + H+ in the cytosol. Bis-(P-Hydroxy-Phenyl)-Pyridyl-2-Methane Glucuronide beta-glucuronidase, encoded by 1169397.3.1807_56.peg.
- BILR M10 + H2O => BILR 355 + D-glucuronate + H+ in the cytosol. BILR M10 beta-glucuronidase, encoded by 1169397.3.1807_56.peg.
- BILR M12 + H2O => BILR M7 + D-glucuronate + H+ in the cytosol. BILR M12 beta-glucuronidase, encoded by 1169397.3.1807_56.peg.
- BILR M15 + H2O => BILR M14 + D-glucuronate + H+ in the cytosol. BILR M15 beta-glucuronidase, encoded by 1169397.3.1807_56.peg.
- BILR M16 + H2O => BILR 355 + D-glucuronate + H+ in the cytosol. BILR M16 beta-glucuronidase, encoded by 1169397.3.1807_56.peg.
- Bosentan Glucuronide + H2O => Bosentan + D-glucuronate + H+ in the cytosol. Bosentan Glucuronide beta-glucuronidase, encoded by 1169397.3.1807_56.peg.
- Benzoic Acid Glucuronide + H2O => benzoate + D-glucuronate + H+ in the cytosol. Benzoic Acid Glucuronide beta-glucuronidase, encoded by 1169397.3.1807_56.peg.
- Chloramphenicol [periplasm] + H+ [cytosol] + NADPH [cytosol] <=> H2O [cytosol] + NADP+ [cytosol] + Nitrosochloramphenicol [periplasm]. Chloramphenicol Microbiota nitroreduction, periplasmatic, no gene assigned.
- S-carboxy ibuprofen glucuronide + H2O => S-carboxy ibuprofen + D-glucuronate + H+ in the cytosol. S-carboxy ibuprofen beta-glucuronidase, encoded by 1169397.3.1807_56.peg.
- Carbamazepine Glucuronide + H2O => Carbamazepine + D-glucuronate in the cytosol. Carbamazepine Glucuronide beta-glucuronidase, encoded by 1169397.3.1807_56.peg.
- 4 H+ [cytosol] + 0.5 O2 [cytosol] + Ubiquinol-8 [cytosol] => H2O [cytosol] + 4 H+ [periplasm] + Ubiquinone-8 [cytosol]. Cytochrome Cbb3 oxidase (Ubiquinol), periplasmatic, no gene assigned.
- CD6168 Glucuronide + H2O => CD6168 + D-glucuronate + 2 H+ in the cytosol. CD6168 Glucuronide beta-glucuronidase, encoded by 1169397.3.1807_56.peg.
- Chloramphenicol 3-Glucuronide + H2O => Chloramphenicol + D-glucuronate in the cytosol. Chloramphenicol 3-Glucuronide beta-glucuronidase, encoded by 1169397.3.1807_56.peg.
- Carboxycelecoxib Glucuronide + H2O => Carboxycelecoxib + D-glucuronate + H+ in the cytosol. Carboxycelecoxib Glucuronide beta-glucuronidase, encoded by 1169397.3.1807_56.peg.
- Celecoxib Glucuronide + H2O => Celecoxib + D-glucuronate in the cytosol. Celecoxib Glucuronide beta-glucuronidase, encoded by 1169397.3.1807_56.peg.
- Clopidogrel Acyl-Beta-D-Glucuronide + H2O => Clopidogrel Carboxylic Acid + D-glucuronate in the cytosol. Clopidogrel Acyl-Beta-D-Glucuronide beta-glucuronidase, encoded by 1169397.3.1807_56.peg.
- cerivastatin-M1-glucuronide + H2O => cerivastatin-M1 + D-glucuronate in the cytosol. cerivastatin-M1-glucuronide beta-glucuronidase, encoded by 1169397.3.1807_56.peg.
- cerivastatin-M23-glucuronide + H2O => cerivastatin-M23 + D-glucuronate in the cytosol. cerivastatin-M23-glucuronide beta-glucuronidase, encoded by 1169397.3.1807_56.peg.
- Clonazepam [periplasm] + 3 H+ [cytosol] + 3 NADPH [cytosol] <=> 7-Aminoclonazepam [periplasm] + 2 H2O [cytosol] + 3 NADP+ [cytosol]. Clonazepam Microbiota nitroreduction, periplasmatic, no gene assigned.
- Deaminated Amiodarone Glucuronide (M14) + H2O => Deaminated Amiodarone (M5) + D-glucuronate in the cytosol. Deaminated Amiodarone Glucuronide (M14) beta-glucuronidase, encoded by 1169397.3.1807_56.peg.
- Diclofenac Acyl Glucuronide + H2O => Diclofenac + D-glucuronate + H+ in the cytosol. Diclofenac Acyl Glucuronide beta-glucuronidase, encoded by 1169397.3.1807_56.peg.
- Di-N-Desethylamiodarone Glucuronide Conjugate (DDEA_Glc) + H2O => Di-N-Desethylamiodarone (DDEA) + D-glucuronate in the cytosol. Di-N-Desethylamiodarone Glucuronide Conjugate (DDEA_Glc) beta-glucuronidase, encoded by 1169397.3.1807_56.peg.
- Desmethylastemozole Glucuronide + H2O => Desmethylastemizole + D-glucuronate in the cytosol. Desmethylastemozole Glucuronide beta-glucuronidase, encoded by 1169397.3.1807_56.peg.
- Digoxin 16-Glucuronide + H2O => Digoxin + D-glucuronate + H+ in the cytosol. Digoxin 16-Glucuronide beta-glucuronidase, encoded by 1169397.3.1807_56.peg.
- Deleobuvir Glucuronide + H2O => Deleobuvir + D-glucuronate + 2 H+ in the cytosol. Deleobuvir Glucuronide beta-glucuronidase, encoded by 1169397.3.1807_56.peg.
- Donepezil Metabolite M11 + H2O => 6-O-Desmethyldonepezil + D-glucuronate in the cytosol. Donepezil Metabolite M11 beta-glucuronidase, encoded by 1169397.3.1807_56.peg.
- Donepezil Metabolite M12 + H2O => 5-O-Desmethyl Donepezil + D-glucuronate in the cytosol. Donepezil Metabolite M12 beta-glucuronidase, encoded by 1169397.3.1807_56.peg.
- Donepezil Metabolite M13 + H2O => Donepezil Metabolite M9 + D-glucuronate in the cytosol. Donepezil Metabolite M13 beta-glucuronidase, encoded by 1169397.3.1807_56.peg.
- Donepezil Metabolite M14 + H2O => Donepezil Metabolite M9 + D-glucuronate in the cytosol. Donepezil Metabolite M14 beta-glucuronidase, encoded by 1169397.3.1807_56.peg.
- Etravarine Dihydroxylated Glucuronide + H2O => Etravarine Dihydroxylated (M4, M5, M6) + D-glucuronate + H+ in the cytosol. Etravarine Dihydroxylated Glucuronide beta-glucuronidase, encoded by 1169397.3.1807_56.peg.
- Dihydroxyvoriconazole Glucuronide + H2O => Dihydroxyvoriconazole + D-glucuronate + H+ in the cytosol. Dihydroxyvoriconazole Glucuronide beta-glucuronidase, encoded by 1169397.3.1807_56.peg.
- Dextrorphan O-Glucuronide + H2O => Dextrorphan + D-glucuronate + H+ in the cytosol. Dextrorphan O-Glucuronide beta-glucuronidase, encoded by 1169397.3.1807_56.peg.
- Efavirenz Glucuronide + H2O => Efavirenz + D-glucuronate + H+ in the cytosol. Efavirenz Glucuronide beta-glucuronidase, encoded by 1169397.3.1807_56.peg.
- Eltrombopag Glucuronide (M2) + H2O => Eltrombopag + D-glucuronate + H+ in the cytosol. Eltrombopag Glucuronide (M2) beta-glucuronidase, encoded by 1169397.3.1807_56.peg.
- Eltrombopag M4 (Glucuronide Conjugate) + H2O => D-glucuronate + H+ + Sb_Y (Intermediate Of M4) in the cytosol. Eltrombopag M4 (Glucuronide Conjugate) beta-glucuronidase, encoded by 1169397.3.1807_56.peg.
- 17beta-estradiol 3-glucosiduronic acid + H2O => Estradiol c + D-glucuronate + H+ in the cytosol. Estradiol-17-glucuronide beta-glucuronidase, encoded by 1169397.3.1807_56.peg.
- 16-Glucuronide-estriol + H2O => Estriol c + D-glucuronate + H+ in the cytosol. Estriol-16-glucuronide beta-glucuronidase, encoded by 1169397.3.1807_56.peg.
- estrone 3-glucosiduronic acid + H2O => Estrone cytosol + D-glucuronate + H+ in the cytosol. Estrone-3-glucuronide beta-glucuronidase, encoded by 1169397.3.1807_56.peg.
- Ezetimibe Glucuronide + H2O => Ezetimibe + D-glucuronate in the cytosol. Ezetimibe Glucuronide beta-glucuronidase, encoded by 1169397.3.1807_56.peg.
- 5-Fluorocytosine + H2O + H+ => 5-Fluorouracil + Ammonium in the cytosol. Cytosine Deaminase (5-Fluorocytosine), encoded by 1169397.3.448.peg.
- 5-Fluorocytosine + H2O + H+ => 5-Fluorouracil + Ammonium in the periplasm. Cytosine Deaminase (5-Fluorocytosine), periplasmatic, no gene assigned.
- fluvstatin-glucuronide + H2O => fluvastatin + D-glucuronate in the cytosol. fluvstatin-glucuronide beta-glucuronidase, encoded by 1169397.3.1807_56.peg.
- des-isopropyl-dihydro-fluvastatin-tetranor-glucuronide + H2O => des-isopropyl-dihydro-fluvastatin-tetranor + D-glucuronate in the cytosol. des-isopropyl-dihydro-fluvastatin-tetranor-glucuronide beta-glucuronidase, encoded by 1169397.3.1807_56.peg.
- Galantamine Glucuronide + H2O => D-glucuronate + Galantamine in the cytosol. Galantamine Glucuronide beta-glucuronidase, encoded by 1169397.3.1807_56.peg.
- Gemfibrozil 1-O-Beta-Glucuronide + H2O => D-glucuronate + Gemfibrozil + H+ in the cytosol. Gemfibrozil 1-O-Beta-Glucuronide beta-glucuronidase, encoded by 1169397.3.1807_56.peg.
- M3 Glucuronide + H2O => D-glucuronate + Gemfibrozil M3 (Benzoic Acid Metabolite) + H+ in the cytosol. M3 Glucuronide beta-glucuronidase, encoded by 1169397.3.1807_56.peg.
- M2 Glucuronide + H2O => D-glucuronate + Gemfibrozil M2 (Benzyl Alcohol Metabolite) + H+ in the cytosol. M2 Glucuronide beta-glucuronidase, encoded by 1169397.3.1807_56.peg.
- M1 Glucuronide + H2O => D-glucuronate + Gemfibrozil M1 (4-Ring Hydroxylated Metabolite) + H+ in the cytosol. M1 Glucuronide beta-glucuronidase, encoded by 1169397.3.1807_56.peg.
- glucuronide-thiomethyl-acetaminophen conjugate + H2O => D-glucuronate + thiomethyl-conjugate-acetaminophen in the cytosol. glucuronide-thiomethyl-acetaminophen conjugate beta-glucuronidase, encoded by 1169397.3.1807_56.peg.
- ATP [cytosol] + H2O [cytosol] + potassium [periplasm] => ADP [cytosol] + H+ [periplasm] + potassium [cytosol] + phosphate [cytosol]. H+/K+ Gastric/Non-Gastric P-ATPase And ABC ATPase, periplasmatic (EC 3.6.3.10, 3.6.3.12), no gene assigned.
- H2O + Hesperetin 3,7-Diglucuronide => D-glucuronate + Hesperetin 7-O-Glucuronide (Aglycone Of Hesperidin) in the cytosol. Hesperetin 3 7-Diglucuronide beta-glucuronidase, encoded by 1169397.3.1807_56.peg.
- H2O + Hesperetin 7-O-Glucuronide (Aglycone Of Hesperidin) => D-glucuronate + Hesperetin in the cytosol. Hesperetin 7-O-Glucuronide (Aglycone Of Hesperidin) beta-glucuronidase, encoded by 1169397.3.1807_56.peg.
- H2O + Hesperetin 3,7-Diglucuronide => D-glucuronate + Hesperetin 3-O-Glucuronide (Aglycone Of Hesperidin) in the cytosol. Hesperetin 3 7-Diglucuronide beta-glucuronidase, encoded by 1169397.3.1807_56.peg.
- H2O + Hesperetin 3-O-Glucuronide (Aglycone Of Hesperidin) => D-glucuronate + Hesperetin in the cytosol. Hesperetin 3-O-Glucuronide (Aglycone Of Hesperidin) beta-glucuronidase, encoded by 1169397.3.1807_56.peg.
- H2O + Hesperetin 3-O-Glucuronide 7-Sulfate => D-glucuronate + H+ + Hesperetin 7-O-Sulfate in the cytosol. Hesperetin 3-O-Glucuronide 7-Sulfate beta-glucuronidase, encoded by 1169397.3.1807_56.peg.
- H2O + Hesperetin 7-O-Glucuronide 3-Sulfate => D-glucuronate + H+ + Hesperetin 3-O-Sulfate in the cytosol. Hesperetin 7-O-Glucuronide 3-Sulfate beta-glucuronidase, encoded by 1169397.3.1807_56.peg.
- H2O + ibuprofen acyl glucuronide => D-glucuronate + H+ + ibuprofen-S in the cytosol. ibuprofen acyl glucuronide beta-glucuronidase, encoded by 1169397.3.1807_56.peg.
- H2O + Indomethacin Glucuronide => D-glucuronate + H+ + Indomethacin in the cytosol. Indomethacin Glucuronide beta-glucuronidase, encoded by 1169397.3.1807_56.peg.
- H2O + Indanyl Glucuronide M1 => D-glucuronate + H+ + Indinavir in the cytosol. Indanyl Glucuronide M1 beta-glucuronidase, encoded by 1169397.3.1807_56.peg.
- Acetyl-CoA + Isoniazid <=> N-Acetylisoniazid + CoA in the cytosol. 5-aminosalicylic acid acetylation, encoded by 1169397.3.1622_48.peg.
- H2O + Isosorbide 5-Mononitrate 2-Beta-D-Glucuronide => D-glucuronate + Isosorbide 5-Mononitrate in the cytosol. Isosorbide 5-Mononitrate 2-Beta-D-Glucuronide beta-glucuronidase, encoded by 1169397.3.1807_56.peg.
- H2O + Ketoprofen Glucuronide => D-glucuronate + H+ + Ketoprofen (2-(3-Benzoylphenyl)Propionic Acid) in the cytosol. Ketoprofen Glucuronide beta-glucuronidase, encoded by 1169397.3.1807_56.peg.
- H2O + Losartan-N1-glucuronide => D-glucuronate + H+ + Losartan in the cytosol. Losartan-N1-glucuronide beta-glucuronidase, encoded by 1169397.3.1807_56.peg.
- H2O + Losartan-M4 (glucuronide derivative) => D-glucuronate + H+ + Losartan-E3174/ losartan-M6 in the cytosol. Losartan-M4 (glucuronide derivative) beta-glucuronidase, encoded by 1169397.3.1807_56.peg.
- H2O + Losartan-N2-glucuronide / Losartan-M7 => D-glucuronate + H+ + Losartan in the cytosol. Losartan-N2-glucuronide / Losartan-M7 beta-glucuronidase, encoded by 1169397.3.1807_56.peg.
- H2O + Midazolam-Glucuronide => D-glucuronate + H+ + Midazolam in the cytosol. Midazolam-glucuronide beta-glucuronidase, encoded by 1169397.3.1807_56.peg.
- H2O + Midazolam Glucuronide => D-glucuronate + Midazolam in the cytosol. Midazolam Glucuronide beta-glucuronidase, encoded by 1169397.3.1807_56.peg.
- H2O + Misonidazole Glucuronide => D-glucuronate + Misonidazole in the cytosol. Misonidazole Glucuronide beta-glucuronidase, encoded by 1169397.3.1807_56.peg.
- H2O + Morphine 3-Glucuronide => D-glucuronate + H+ + Morphine in the cytosol. Morphine 3-Glucuronide beta-glucuronidase, encoded by 1169397.3.1807_56.peg.
- H2O + Morphine 6-Glucuronide => D-glucuronate + H+ + Morphine in the cytosol. Morphine 6-Glucuronide beta-glucuronidase, encoded by 1169397.3.1807_56.peg.
- H2O + Metronidazole Beta-D-Glucuronide => D-glucuronate + Metronidazole in the cytosol. Metronidazole Beta-D-Glucuronide beta-glucuronidase, encoded by 1169397.3.1807_56.peg.
- H2O + Nisoldipine (M5) Glucuronide => D-glucuronate + H+ + Nisoldipine (M5) in the cytosol. Nisoldipine (M5) Glucuronide beta-glucuronidase, encoded by 1169397.3.1807_56.peg.
- H2O + H+ + Norverapamil Glucuronide => D-glucuronate + Norverapamil in the cytosol. Norverapamil Glucuronide beta-glucuronidase, encoded by 1169397.3.1807_56.peg.
- Norverapamil [cytosol] => Norverapamil [periplasm]. beta-glucuronidase reaction product export Norverapamil, periplasmatic, no gene assigned.
- 3 H+ [periplasm] + 3 NADPH [cytosol] + Nitrazepam, Benzalin, Neozepam [periplasm] <=> 7-Amino Nitrozepam [periplasm] + 2 H2O [periplasm] + 3 NADP+ [cytosol]. Nitrazepam Microbiota nitroreduction, periplasmatic, no gene assigned.
- N-Hydroxylated Phenacetin Glucuronide + H2O => N-Hydroxylated Phenacetin + D-glucuronate in the cytosol. N-Hydroxylated Phenacetin Glucuronide beta-glucuronidase, encoded by 1169397.3.1807_56.peg.
- H2O + O-Desmethylepigalantamine Glucuronide => D-glucuronate + O-Desmethylepigalantamine in the cytosol. O-Desmethylepigalantamine Glucuronide beta-glucuronidase, encoded by 1169397.3.1807_56.peg.
- H2O + O-Desmethylgalantamine Glucuronide => D-glucuronate + O-Desmethylgalantamine in the cytosol. O-Desmethylgalantamine Glucuronide beta-glucuronidase, encoded by 1169397.3.1807_56.peg.
- H2O + Etravarine Monohydroxylated Glucuronide (M7) => D-glucuronate + H+ + Etravarine Monohydroxylated (M1, M2, M3) in the cytosol. Etravarine Monohydroxylated Glucuronide (M7) beta-glucuronidase, encoded by 1169397.3.1807_56.peg.
- H2O + Phenobarbital O-Glucuronide => D-glucuronate + P-Hydroxyphenobarbital in the cytosol. Phenobarbital O-Glucuronide beta-glucuronidase, encoded by 1169397.3.1807_56.peg.
- H2O + 3-(3-Hydroxyphenyl)Propionate Glucuronide => D-glucuronate + p-hydroxyphenylpropionic acid in the cytosol. 3-(3-Hydroxyphenyl)Propionate Glucuronide beta-glucuronidase, encoded by 1169397.3.1807_56.peg.
- H2O + Phenacetin Glucuronide => N-Hydroxylated Phenacetin + D-glucuronate in the cytosol. Phenacetin Glucuronide beta-glucuronidase, encoded by 1169397.3.1807_56.peg.
- H2O + Probenecid Acyl Beta-D-Glucuronide => D-glucuronate + H+ + Probenecid in the cytosol. Probenecid Acyl Beta-D-Glucuronide beta-glucuronidase, encoded by 1169397.3.1807_56.peg.
- H2O + Prontosil Glucuronide => D-glucuronate + Prontosil in the cytosol. Prontosil Glucuronide beta-glucuronidase, encoded by 1169397.3.1807_56.peg.
- H2O + Propranolol Glucuronide => D-glucuronate + Propranolol in the cytosol. Propranolol Glucuronide beta-glucuronidase, encoded by 1169397.3.1807_56.peg.
- H2O + Paroxetine Mii Glucuronide => D-glucuronate + H+ + Paroxetine Mii in the cytosol. Paroxetine Mii Glucuronide beta-glucuronidase, encoded by 1169397.3.1807_56.peg.
- H2O + Paroxetine Mi Glucuronide => D-glucuronate + H+ + Paroxetine Mi in the cytosol. Paroxetine Mi Glucuronide beta-glucuronidase, encoded by 1169397.3.1807_56.peg.
- 2 H2O + pitavastatin-glucuronide => 2 D-glucuronate + 2 H+ + pitavastatin in the cytosol. pitavastatin-glucuronide beta-glucuronidase, encoded by 1169397.3.1807_56.peg.
- H2O + pravastatin glucuronide => D-glucuronate + pravastatin in the cytosol. pravastatin glucuronide beta-glucuronidase, encoded by 1169397.3.1807_56.peg.
- H2O + Lactam N-Glucuronide Of R406 => D-glucuronate + H+ + R406 in the cytosol. Lactam N-Glucuronide Of R406 beta-glucuronidase, encoded by 1169397.3.1807_56.peg.
- H2O + Glucuronide R529 => D-glucuronate + H+ + R529 in the cytosol. Glucuronide R529 beta-glucuronidase, encoded by 1169397.3.1807_56.peg.
- H2O + regorafenib-N-ß-glucuronide => D-glucuronate + H+ + Regorafenib in the cytosol. Regorafenib-glucuronide beta-glucuronidase, encoded by 1169397.3.1807_56.peg.
- H2O + Repaglinide Acyl-Beta-D-Glucuronide => D-glucuronate + H+ + Repaglinide in the cytosol. Repaglinide Acyl-Beta-D-Glucuronide beta-glucuronidase, encoded by 1169397.3.1807_56.peg.
- H2O + SKF 104557 Carbamyl Glucuronide => CO2 + D-glucuronate + H+ + SKF 104557 (N-Despropyl Ropinirole) in the cytosol. SKF 104557 Carbamyl Glucuronide beta-glucuronidase, encoded by 1169397.3.1807_56.peg.
- H2O + SKF 96990 Glucuronide => D-glucuronate + SKF 96990 in the cytosol. SKF 96990 Glucuronide beta-glucuronidase, encoded by 1169397.3.1807_56.peg.
- H2O + SKF 89124 Glucuronide => D-glucuronate + Hydroxy Ropinirole in the cytosol. SKF 89124 Glucuronide beta-glucuronidase, encoded by 1169397.3.1807_56.peg.
- 2 H2O + rosuvastatin-glucuronide => 2 D-glucuronate + 2 H+ + rosuvastatin in the cytosol. rosuvastatin-glucuronide beta-glucuronidase, encoded by 1169397.3.1807_56.peg.
- R-6-Hydroxywarfarin Glucuronate + H2O => R-6-Hydroxywarfarin + D-glucuronate + 2 H+ in the cytosol. R-6-Hydroxywarfarin Glucuronate beta-glucuronidase, encoded by 1169397.3.1807_56.peg.
- R-7-Hydroxy Warfarin Glucuronate + H2O => R-7-Hydroxywarfarin + D-glucuronate + 2 H+ in the cytosol. R-7-Hydroxy Warfarin Glucuronate beta-glucuronidase, encoded by 1169397.3.1807_56.peg.
- R-8-Hydroxywarfarin Glucuronate + H2O => R-8-Hydroxywarfarin + D-glucuronate + 2 H+ in the cytosol. R-8-Hydroxywarfarin Glucuronate beta-glucuronidase, encoded by 1169397.3.1807_56.peg.
- H2O + SCH 488128 => Ezetimibe + D-glucuronate in the cytosol. SCH 488128 beta-glucuronidase, encoded by 1169397.3.1807_56.peg.
- H2O + SCH 57871 Glucuronide => D-glucuronate + SCH 57871 in the cytosol. SCH 57871 Glucuronide beta-glucuronidase, encoded by 1169397.3.1807_56.peg.
- 2-Demethylmenaquinol 8 [cytosol] + selenate [periplasm] => 2-Demethylmenaquinone 8 [cytosol] + H2O [periplasm] + selenite [periplasm]. Selenate reductase (2-demethylmenaquinone), periplasmatic, no gene assigned.
- Menaquinol 8 [cytosol] + selenate [periplasm] => H2O [periplasm] + Menaquinone 8 [cytosol] + selenite [periplasm]. Selenate reductase (Menaquinol), periplasmatic, no gene assigned.
- H2O + Nw 1689 Acyl Glucuronide => D-glucuronate + H+ + Nw 1689 (N-Dealkylated Safinamide) in the cytosol. Nw 1689 Acyl Glucuronide beta-glucuronidase, encoded by 1169397.3.1807_56.peg.
- H2O + Sulfathiazole Glucuronide => D-glucuronate + Sulfathiazole in the cytosol. Sulfathiazole Glucuronide beta-glucuronidase, encoded by 1169397.3.1807_56.peg.
- H2O + simvastatin-acyl-glucuronide => D-glucuronate + H+ + simvastatin dihydroxy acid form in the cytosol. simvastatin-acyl-glucuronide beta-glucuronidase, encoded by 1169397.3.1807_56.peg.
- H2O + 2-Sulfamoylacetylphenol Glucuronide => D-glucuronate + H+ + 2-Sulfamoylacetylphenol in the cytosol. 2-Sulfamoylacetylphenol Glucuronide beta-glucuronidase, encoded by 1169397.3.1807_56.peg.
- H2O + SN38 glucuronide => D-glucuronate + H+ + SN-38 in the cytosol. SN38 glucuronide beta-glucuronidase, encoded by 1169397.3.1807_56.peg.
- H2O + Sulfinpyrazone Glucuronide => D-glucuronate + Sulfinpyrazone in the cytosol. Sulfinpyrazone Glucuronide beta-glucuronidase, encoded by 1169397.3.1807_56.peg.
- H2O + Sulfinpyrazone Sulfone Glucuronide => D-glucuronate + Sulfinpyrazone Sulfone in the cytosol. Sulfinpyrazone Sulfone Glucuronide beta-glucuronidase, encoded by 1169397.3.1807_56.peg.
- H2O + Sitagliptin M3 (Ether Glucuronide Conjugate Of A Hydroxylated Derivative) => D-glucuronate + Sitagliptin in the cytosol. Sitagliptin M3 (Ether Glucuronide Conjugate Of A Hydroxylated Derivative) beta-glucuronidase, encoded by 1169397.3.1807_56.peg.
- H2O + H+ + Sitagliptin M4 (N-Carbomyl Glucuronide Conjugate) => CO2 + D-glucuronate + Sitagliptin in the cytosol. Sitagliptin M4 (N-Carbomyl Glucuronide Conjugate) beta-glucuronidase, encoded by 1169397.3.1807_56.peg.
- S-4-Hydroxywarfarin Glucuronate + H2O => S-4-Hydroxywarfarin + D-glucuronate + 2 H+ in the cytosol. S-4-Hydroxywarfarin Glucuronate beta-glucuronidase, encoded by 1169397.3.1807_56.peg.
- S-6-Hydroxywarfarin Glucuronate + H2O => S-6-Hydroxywarfarin + D-glucuronate + 2 H+ in the cytosol. S-6-Hydroxywarfarin Glucuronate beta-glucuronidase, encoded by 1169397.3.1807_56.peg.
- H2O + N-(2-Methyl-3-Chlorophenyl)-Anthranilic Acid => D-glucuronate + H+ + Tolfenamic Acid in the cytosol. N-(2-Methyl-3-Chlorophenyl)-Anthranilic Acid beta-glucuronidase, encoded by 1169397.3.1807_56.peg.
- H2O + Troglitazone Glucuronide => D-glucuronate + Troglitazone in the cytosol. Troglitazone Glucuronide beta-glucuronidase, encoded by 1169397.3.1807_56.peg.
- 2 H+ [periplasm] + NADH [cytosol] + NADP+ [cytosol] => 2 H+ [cytosol] + NAD+ [cytosol] + NADPH [cytosol]. NAD(P) transhydrogenase, periplasmatic (EC 1.6.1.1), no gene assigned.
- H2O + N-(2-Hydroxymethyl-3-Chlorophenyl)-Anthranilic Acid => D-glucuronate + H+ + Tolfenamic Acid 2 in the cytosol. N-(2-Hydroxymethyl-3-Chlorophenyl)-Anthranilic Acid beta-glucuronidase, encoded by 1169397.3.1807_56.peg.
- H2O + N-(2-Hydroxymethyl-3-Chloro-4-Hydroxyphenyl)-Anthranilic Acid => D-glucuronate + H+ + Tolfenamic Acid 2A in the cytosol. N-(2-Hydroxymethyl-3-Chloro-4-Hydroxyphenyl)-Anthranilic Acid beta-glucuronidase, encoded by 1169397.3.1807_56.peg.
- H2O + N-(2-Formyl-3-Chlorophenyl) Anthranilic Acid => D-glucuronate + H+ + Tolfenamic Acid 3 in the cytosol. N-(2-Formyl-3-Chlorophenyl) Anthranilic Acid beta-glucuronidase, encoded by 1169397.3.1807_56.peg.
- H2O + Tolfenamic Acid M4A => D-glucuronate + H+ + Tolfenamic Acid 1A in the cytosol. Tolfenamic Acid M4A beta-glucuronidase, encoded by 1169397.3.1807_56.peg.
- H2O + N-(2-Methyl-3- Chloro-4-Hydroxyphenyl)-Anthranilic Acid => D-glucuronate + H+ + Tolfenamic Acid 1A in the cytosol. N-(2-Methyl-3- Chloro-4-Hydroxyphenyl)-Anthranilic Acid beta-glucuronidase, encoded by 1169397.3.1807_56.peg.
- H2O + Tolfenamic Acid M5A => D-glucuronate + Tolfenamic Acid 1B in the cytosol. Tolfenamic Acid M5A beta-glucuronidase, encoded by 1169397.3.1807_56.peg.
- H2O + Tolfenamic Acid M5B => D-glucuronate + N-(2-Methyl-3-Chloro-5-Hydroxyphenyl)-Anthranilic Acid in the cytosol. Tolfenamic Acid M5B beta-glucuronidase, encoded by 1169397.3.1807_56.peg.
- H2O + N-(2-Methyl-3-Chloro-5-Hydroxyphenyl)-Anthranilic Acid => D-glucuronate + H+ + Tolfenamic Acid 1B in the cytosol. N-(2-Methyl-3-Chloro-5-Hydroxyphenyl)-Anthranilic Acid beta-glucuronidase, encoded by 1169397.3.1807_56.peg.
- H2O + N-(2-Carboxy-3-Chlorophenyl)-Anthranilic Acid => D-glucuronate + H+ + Tolfenamic Acid 4 in the cytosol. N-(2-Carboxy-3-Chlorophenyl)-Anthranilic Acid beta-glucuronidase, encoded by 1169397.3.1807_56.peg.
- H2O + N-(2-Methyl-3-Chloro-4-Metoxyphenyl)-Anthranilic Acid => D-glucuronate + H+ + Tolfenamic Acid 1X in the cytosol. N-(2-Methyl-3-Chloro-4-Metoxyphenyl)-Anthranilic Acid beta-glucuronidase, encoded by 1169397.3.1807_56.peg.
- H2O + Telmisartan Glucuronide => D-glucuronate + H+ + Telmisartan in the cytosol. Telmisartan Glucuronide beta-glucuronidase, encoded by 1169397.3.1807_56.peg.
- H2O + Tolcapone N-Acetyl Amino Glucuronide => D-glucuronate + Tolcapone N-Acetyl Amino Metabolite in the cytosol. Tolcapone N-Acetyl Amino Glucuronide beta-glucuronidase, encoded by 1169397.3.1807_56.peg.
- H2O + Tolcapone Amine Glucuronide => D-glucuronate + Tolcapone Amine Derivative in the cytosol. Tolcapone Amine Glucuronide beta-glucuronidase, encoded by 1169397.3.1807_56.peg.
- H2O + Tolcapone 3-Beta-D-Glucuronide => D-glucuronate + Tolcapone in the cytosol. Tolcapone 3-Beta-D-Glucuronide beta-glucuronidase, encoded by 1169397.3.1807_56.peg.
- H2O + Tempol 1-O-Glucuronide And 4-O-Glucoside => D-glucuronate + H+ + Tempol 4-O-Glucoside in the cytosol. Tempol 1-O-Glucuronide And 4-O-Glucoside beta-glucuronidase, encoded by 1169397.3.1807_56.peg.
- H2O + Tempol 4-O-Glucuronide => D-glucuronate + H+ + Tempol Hydroxylamine in the cytosol. Tempol 4-O-Glucuronide beta-glucuronidase, encoded by 1169397.3.1807_56.peg.
- H2O + thiomethyl-sulphoxide-acetaminophen-glucuronide => D-glucuronate + thiomethyl-sulphoxide-conjugate-acetaminophen in the cytosol. thiomethyl-sulphoxide-acetaminophen-glucuronide beta-glucuronidase, encoded by 1169397.3.1807_56.peg.
- 2 S-Adenosyl-L-homocysteine + Eltrombopag M3 (Glucuronide Conjugate) + 4 H+ + 2 NADH => 2 S-Adenosyl-L-methionine + D-glucuronate + 2 NAD+ + Sb-611855 (Intermediate Of M3) in the cytosol. Eltrombopag M3 (Glucuronide Conjugate) beta-glucuronidase, encoded by 1169397.3.1807_56.peg.
- S-Adenosyl-L-methionine + glucuronide-conjugate of 3-methoxy-acetaminophen + H2O => 3-methoxy-acetaminophen + S-Adenosyl-L-homocysteine + D-glucuronate + H+ in the cytosol. glucuronide-conjugate of 3-methoxy-acetaminophen beta-glucuronidase, encoded by 1169397.3.1807_56.peg.

Genes: 1169397.3.1807_56.peg, 1169397.3.2357_36.peg, 1169397.3.1622_48.peg, 1169397.3.448.peg